One subsystem of Burkholderia.gladioli_5_model (LanCong07/maize), a genome-scale metabolic model of Burkholderia gladioli: 10 reactions and 3 genes.
The model file names no subsystems; reactions are grouped by the subsystem or pathway that their identifiers have in BiGG, VMH, KEGG or MetaCyc, so a group may be only a fragment of its pathway.

- Aminoimidazole-riboside + ATP → ADP + 5-amino-1-(5-phospho-D-ribosyl)imidazole + 3 H+ in the cytosol. Aminoimidazole riboside kinase, no gene assigned.
- ATP + L-Glutamine + H2O + UTP → ADP + CTP + L-Glutamate + 2 H+ + Phosphate in the cytosol. CTP synthase (glutamine) (EC 6.3.4.2), encoded by bin1_SPAdes_re_assembly_contigs_fa_11.
- (S)-Dihydroorotate + Ubiquinone-8 → Orotate + Ubiquinol-8 in the cytosol. Dihydoorotic acid dehydrogenase (quinone8), encoded by bin1_SPAdes_re_assembly_contigs_fa_99.
- (S)-Dihydroorotate + Menaquinone 8 → Menaquinol 8 + Orotate in the cytosol. Dihydroorotic acid (menaquinone-8), encoded by bin1_SPAdes_re_assembly_contigs_fa_99.
- (S)-Dihydroorotate + Fumarate → Orotate + Succinate in the cytosol. Fumarate dependent DHORD (EC 1.3.98.1), encoded by bin1_SPAdes_re_assembly_contigs_fa_99.
- DATP + GMP ⇌ DADP + GDP in the cytosol. Guanylate kinase  GMPdATP (EC 2.7.4.8), no gene assigned.
- L-Glutamine + H2O + 5-Phospho-alpha-D-ribose 1-diphosphate → L-Glutamate + Diphosphate + 5-Phospho-beta-D-ribosylamine in the cytosol. Glutamine phosphoribosyldiphosphate amidotransferase (EC 2.4.2.14), no gene assigned.
- ATP + Glycine + 5-Phospho-beta-D-ribosylamine ⇌ ADP + N1-(5-Phospho-D-ribosyl)glycinamide + H+ + Phosphate in the cytosol. Phosphoribosylglycinamide synthase (EC 6.3.4.13), no gene assigned.
- ATP + Formate + N1-(5-Phospho-D-ribosyl)glycinamide → ADP + N2-Formyl-N1-(5-phospho-D-ribosyl)glycinamide + H+ + Phosphate in the cytosol. GAR transformylase-T (EC 2.1.2.-), no gene assigned.
- ATP + N2-Formyl-N1-(5-phospho-D-ribosyl)glycinamide + L-Glutamine + H2O → ADP + 2-(Formamido)-N1-(5-phospho-D-ribosyl)acetamidine + L-Glutamate + 2 H+ + Phosphate in the cytosol. Phosphoribosylformylglycinamidine synthase (EC 6.3.5.3), encoded by bin1_SPAdes_re_assembly_contigs_fa_92.

Genes: bin1_SPAdes_re_assembly_contigs_fa_11, bin1_SPAdes_re_assembly_contigs_fa_99, bin1_SPAdes_re_assembly_contigs_fa_92

Subsystem: Purine and Pyrimidine Biosynthesis